Metabolic pathways - Asaia bogorensis (part 7 of 7)
KEGG pathway abg01100
Organism: Asaia bogorensis (Prokaryotes > Bacteria > Alphaproteobacteria > Asaia)
Genes are placed on KEGG's reference pathway by orthology. The organism may not use every step.

Further reactions:
  N-Acetyl-D-glucosamine 6-phosphate <=> N-Acetylmuramic acid 6-phosphate. (R)-Lactate + N-Acetyl-D-glucosamine 6-phosphate <=> N-Acetylmuramic acid 6-phosphate + H2O (R08555, EC 4.2.1.126). Catalysed by N-acetylmuramic acid 6-phosphate etherase: murQ (Asbog_02225).
  3-(Methylthio)propanoate <=> 1,2-Dihydroxy-5-(methylthio)pent-1-en-3-one. 1,2-Dihydroxy-5-(methylthio)pent-1-en-3-one + Oxygen <=> 3-(Methylthio)propanoate + Formate + CO (R07363, EC 1.13.11.53). Catalysed by 1,2-dihydroxy-3-keto-5-methylthiopentene dioxygenase: Asbog_02513.
  Phytic acid <=> Inositol 1,2,3,5,6-pentakisphosphate. Phytic acid + H2O <=> Inositol 1,2,3,5,6-pentakisphosphate + Orthophosphate (R03372, EC 3.1.3.26). Catalysed by 4-phytase / acid phosphatase: Asbog_01039.
  Globotriaosylceramide <=> Globoside. H2O + Globoside <=> N-Acetyl-D-galactosamine + Globotriaosylceramide (R05963, EC 3.2.1.52). Catalysed by hexosaminidase: Asbog_02113.
  GM3 <=> GM2. GM2 + H2O <=> GM3 + N-Acetyl-D-galactosamine (R06004, EC 3.2.1.52). Catalysed by hexosaminidase: Asbog_02113.
  Ethanolamine <=> Acetaldehyde. Ethanolamine <=> Acetaldehyde + Ammonia (R00749, EC 4.3.1.7). Catalysed by ethanolamine ammonia-lyase large subunit: Asbog_01487; ethanolamine ammonia-lyase small subunit: Asbog_01488.
  CDP-diacylglycerol <=> Phosphatidylglycerophosphate. CDP-diacylglycerol + sn-Glycerol 3-phosphate <=> CMP + Phosphatidylglycerophosphate (R01801, EC 2.7.8.5). Catalysed by CDP-diacylglycerol---glycerol-3-phosphate 3-phosphatidyltransferase: pgsA (Asbog_01224).
  Cardiolipin <=> Phosphatidylglycerol. 2 Phosphatidylglycerol <=> Cardiolipin + Glycerol (R07390, EC 2.7.8.-). Catalysed by cardiolipin synthase A/B: Asbog_00583, Asbog_01123.
  D-Glucose 6-phosphate <=> D-Glucose. ATP + D-Glucose <=> ADP + D-Glucose 6-phosphate (R00299, EC 2.7.1.2). Catalysed by glucokinase: glk.
  D-Glucose 6-phosphate <=> D-Fructose 6-phosphate (R00771, EC 5.3.1.9). Catalysed by transaldolase / glucose-6-phosphate isomerase: Asbog_01930.
  Lactosylceramide sulfate <=> Gangliotriaosylceramide-II3 sulfate. Gangliotriaosylceramide-II3 sulfate + H2O <=> Lactosylceramide sulfate + N-Acetyl-D-galactosamine (R12963, EC 3.2.1.52). Catalysed by hexosaminidase: Asbog_02113.
  Glutathione <=> Cys-Gly. Glutathione + H2O <=> Cys-Gly + L-Glutamate (R00494, EC 3.4.19.13). Catalysed by gamma-glutamyltranspeptidase / glutathione hydrolase: Asbog_00415, Asbog_02035.
  Cys-Gly <=> Glycine + L-Cysteine. Cys-Gly + H2O <=> L-Cysteine + Glycine (R00899, EC 3.4.11.1). Catalysed by leucyl aminopeptidase: Asbog_01758, Asbog_02429.
  Glutathione <=> (5-L-Glutamyl)-L-amino acid. Glutathione + L-Amino acid <=> Cys-Gly + (5-L-Glutamyl)-L-amino acid (R01262, EC 2.3.2.2). Catalysed by gamma-glutamyltranspeptidase / glutathione hydrolase: Asbog_00415, Asbog_02035.
  Glutathione <=> R-S-Glutathione. RX + Glutathione <=> Halide + R-S-Glutathione (R03522, EC 2.5.1.18). Catalysed by glutathione S-transferase: Asbog_00712, Asbog_01495, Asbog_02053.
  R-S-Glutathione <=> R-S-Cysteinylglycine. R-S-Glutathione + H2O <=> R-S-Cysteinylglycine + L-Glutamate (R03916, EC 2.3.2.2). Catalysed by gamma-glutamyltranspeptidase / glutathione hydrolase: Asbog_00415, Asbog_02035.
  R-S-Cysteinylglycine <=> S-Substituted L-cysteine. R-S-Cysteinylglycine + H2O <=> S-Substituted L-cysteine + Glycine (R04951, EC 3.4.11.1). Catalysed by leucyl aminopeptidase: Asbog_01758, Asbog_02429.
  Glutathione disulfide <=> Glutathione. 2 Glutathione + NADP+ <=> Glutathione disulfide + NADPH + H+ (R00115, EC 1.8.1.7). Catalysed by glutathione reductase (NADPH): Asbog_00871.
  Glutathione disulfide <=> Glutathione. Hydrogen peroxide + 2 Glutathione <=> Glutathione disulfide + 2 H2O (R00274, EC 1.11.1.9). Catalysed by glutathione peroxidase: Asbog_01806.
  L-Fuculose <=> L-Fuculose 1-phosphate. ATP + L-Fuculose <=> ADP + L-Fuculose 1-phosphate (R03241, EC 2.7.1.51). Catalysed by L-fuculokinase: Asbog_00687.
  4-Hydroxy-2-oxoglutarate <=> Glyoxylate. 4-Hydroxy-2-oxoglutarate <=> Pyruvate + Glyoxylate (R00470, EC 4.1.3.42). Catalysed by 2-dehydro-3-deoxyphosphogluconate aldolase / (4S)-4-hydroxy-2-oxoglutarate aldolase: eda.
  L-Asparagine <=> L-Aspartate. ATP + L-Aspartate + L-Glutamine + H2O <=> AMP + Diphosphate + L-Asparagine + L-Glutamate (R00578, EC 6.3.5.4). Catalysed by asparagine synthase (glutamine-hydrolysing): Asbog_01697.
  ITP <=> IMP. ITP + H2O <=> IMP + Diphosphate (R00720, EC 3.6.1.66). Catalysed by XTP/dITP diphosphohydrolase: Asbog_02475; nucleoside triphosphate diphosphatase: mazG.
  ITP <=> IDP. ATP + IDP <=> ADP + ITP (R00722, EC 2.7.4.6). Catalysed by nucleoside-diphosphate kinase: ndk.
  Ethanol <=> Acetaldehyde. Ethanol + NADP+ <=> Acetaldehyde + NADPH + H+ (R00746, EC 1.1.1.2). Catalysed by alcohol dehydrogenase (NADP+): Asbog_01359.
  Ethanol <=> Acetaldehyde. Ethanol + NAD+ <=> Acetaldehyde + NADH + H+ (R00754, EC 1.1.1.1). Catalysed by S-(hydroxymethyl)glutathione dehydrogenase / alcohol dehydrogenase: Asbog_01643; alcohol dehydrogenase: Asbog_01462.
  Sucrose 6'-phosphate <=> UDP-glucose. UDP-glucose + D-Fructose 6-phosphate <=> UDP + Sucrose 6'-phosphate (R00766, EC 2.4.1.14). Catalysed by sucrose-phosphate synthase: Asbog_02203.
  D-Sorbitol <=> D-Fructose. D-Sorbitol + NAD+ <=> D-Fructose + NADH + H+ (R00875, EC 1.1.1.-). Catalysed by galactitol 2-dehydrogenase / sorbitol dehydrogenase: Asbog_02664.
  Dolichyl phosphate D-mannose <=> GDP-mannose + Dolichyl phosphate. GDP-mannose + Dolichyl phosphate <=> GDP + Dolichyl phosphate D-mannose (R01009, EC 2.4.1.83). Catalysed by dolichol-phosphate mannosyltransferase: Asbog_01057, Asbog_02388.
  D-Ribose <=> D-Ribose 5-phosphate. ATP + D-Ribose <=> ADP + D-Ribose 5-phosphate (R01051, EC 2.7.1.15). Catalysed by ribokinase: Asbog_02628.
  Acyl-[acyl-carrier protein] <=> trans-2,3-Dehydroacyl-[acyl-carrier protein]. Acyl-[acyl-carrier protein] + NADP+ <=> trans-2,3-Dehydroacyl-[acyl-carrier protein] + NADPH + H+ (R01404, EC 1.3.1.10). Catalysed by enoyl-[acyl-carrier protein] reductase I: Asbog_01673.
  D-Xylonolactone <=> D-Xylonate. D-Xylonolactone + H2O <=> D-Xylonate (R02427, EC 3.1.1.110). Catalysed by xylono-1,5-lactonase: Asbog_01907.
  Cob(I)alamin <=> Cobamide coenzyme. ATP + Cob(I)alamin <=> Triphosphate + Cobamide coenzyme (R01492, EC 2.5.1.17). Catalysed by cob(I)alamin adenosyltransferase: Asbog_00986; cob(I)alamin adenosyltransferase: cobA.
  Deoxycytidine <=> dCMP. dCMP + H2O <=> Deoxycytidine + Orthophosphate (R01664, EC 3.1.3.5). Catalysed by 5'/3'-nucleotidase: surE.
  Pyridoxal <=> Pyridoxine. Pyridoxine + NADP+ <=> Pyridoxal + NADPH + H+ (R01708, EC 1.1.1.65). Catalysed by pyridoxine 4-dehydrogenase: Asbog_00142.
  Pyridoxal <=> Pyridoxamine. Pyridoxamine + H2O + Oxygen <=> Pyridoxal + Ammonia + Hydrogen peroxide (R01710, EC 1.4.3.5). Catalysed by pyridoxamine 5'-phosphate oxidase: pdxH.
  Pyridoxal <=> Pyridoxine. Pyridoxine + Oxygen <=> Pyridoxal + Hydrogen peroxide (R01711, EC 1.4.3.5). Catalysed by pyridoxamine 5'-phosphate oxidase: pdxH.
  (R)-S-Lactoylglutathione <=> (R)-Lactate. (R)-S-Lactoylglutathione + H2O <=> Glutathione + (R)-Lactate (R01736, EC 3.1.2.6). Catalysed by hydroxyacylglutathione hydrolase: Asbog_00886, Asbog_02720.
  2-Keto-D-gluconic acid <=> D-Gluconic acid. D-Gluconic acid + NADP+ <=> 2-Keto-D-gluconic acid + NADPH + H+ (R01739, EC 1.1.1.215). Catalysed by 2-ketogluconate reductase: Asbog_00023.
  2-Keto-D-gluconic acid <=> D-Gluconic acid. D-Gluconic acid + FAD <=> 2-Keto-D-gluconic acid + FADH2 (R01741, EC 1.1.99.3). Catalysed by gluconate 2-dehydrogenase alpha chain: Asbog_02525; gluconate 2-dehydrogenase gamma chain: Asbog_02524.
  O-Acetyl-L-homoserine <=> L-Homoserine. Acetyl-CoA + L-Homoserine <=> CoA + O-Acetyl-L-homoserine (R01776, EC 2.3.1.31). Catalysed by homoserine O-acetyltransferase/O-succinyltransferase: metX.
  Quinate <=> 3-Dehydroquinate. Quinate + PQQ <=> PQQH2 + 3-Dehydroquinate (R01873, EC 1.1.5.8). Catalysed by quinate dehydrogenase (quinone): Asbog_00451.
  ADP-ribose <=> alpha-D-Ribose 1-phosphate. ADP-ribose + H2O <=> alpha-D-Ribose 1-phosphate + AMP (R01885, EC 3.6.1.21). Catalysed by ADP-sugar diphosphatase: Asbog_00793.
  Mannitol <=> D-Mannitol 1-phosphate. D-Mannitol 1-phosphate + H2O <=> Mannitol + Orthophosphate (R02167, EC 3.1.3.22). Catalysed by mannitol-1-/sugar-/sorbitol-6-phosphatase: Asbog_02652.
  Nicotinamide-beta-riboside <=> Nicotinamide D-ribonucleotide. Nicotinamide D-ribonucleotide + H2O <=> Nicotinamide-beta-riboside + Orthophosphate (R02323, EC 3.1.3.5). Catalysed by 5'/3'-nucleotidase: surE.
  Nicotinamide D-ribonucleotide <=> NAD+. NAD+ + H2O <=> AMP + Nicotinamide D-ribonucleotide (R00103, EC 3.6.1.9). Catalysed by nucleoside triphosphate diphosphatase: mazG.
  Nicotinamide D-ribonucleotide <=> NAD+. ATP + Nicotinamide D-ribonucleotide <=> Diphosphate + NAD+ (R00137, EC 2.7.7.18). Catalysed by nicotinate-nucleotide adenylyltransferase: Asbog_02725.
  Nicotinamide D-ribonucleotide <=> Nicotinate D-ribonucleotide. Nicotinamide D-ribonucleotide + H2O <=> Nicotinate D-ribonucleotide + Ammonia (R02322, EC 3.5.1.42). Catalysed by nicotinamide-nucleotide amidase: Asbog_01604.
  L-Rhamnofuranose <=> L-Rhamnono-1,4-lactone. L-Rhamnofuranose + NAD+ <=> L-Rhamnono-1,4-lactone + NADH + H+ (R03942, EC 1.1.1.173). Catalysed by L-rhamnose 1-dehydrogenase: Asbog_01342.
  Deoxycytidine <=> Deoxyuridine. Deoxycytidine + H2O <=> Deoxyuridine + Ammonia (R02485, EC 3.5.4.5). Catalysed by cytidine deaminase: Asbog_01717.
  Deoxyuridine <=> dUMP. ATP + Deoxyuridine <=> ADP + dUMP (R02099, EC 2.7.1.21). Catalysed by thymidine kinase: Asbog_01638.
  Deoxyuridine <=> dUMP. dUMP + H2O <=> Deoxyuridine + Orthophosphate (R02102, EC 3.1.3.5). Catalysed by 5'/3'-nucleotidase: surE.
  (R)-Lactaldehyde <=> Methylglyoxal. (R)-Lactaldehyde + NAD+ <=> Methylglyoxal + NADH + H+ (R02527, EC 1.1.1.79). Catalysed by glyoxylate/hydroxypyruvate reductase: Asbog_00332, Asbog_02552.
  (R)-S-Lactoylglutathione <=> Methylglyoxal. (R)-S-Lactoylglutathione <=> Glutathione + Methylglyoxal (R02530, EC 4.4.1.5). Catalysed by lactoylglutathione lyase: Asbog_01879.
  beta-D-Fructose 6-phosphate <=> alpha-D-Glucose 6-phosphate. alpha-D-Glucose 6-phosphate <=> beta-D-Fructose 6-phosphate (R02740, EC 5.3.1.9). Catalysed by transaldolase / glucose-6-phosphate isomerase: Asbog_01930.
  2-Deoxy-D-ribose 5-phosphate <=> Deoxyribose. 2-Deoxy-D-ribose 5-phosphate + ADP <=> Deoxyribose + ATP (R02750, EC 2.7.1.15). Catalysed by ribokinase: Asbog_02628.
  3-Oxoacyl-[acyl-carrier protein] <=> (3R)-3-Hydroxyacyl-[acyl-carrier protein]. (3R)-3-Hydroxyacyl-[acyl-carrier protein] + NADP+ <=> 3-Oxoacyl-[acyl-carrier protein] + NADPH + H+ (R02767, EC 1.1.1.100). Catalysed by 3-oxoacyl-[acyl-carrier protein] reductase: Asbog_00590, Asbog_00930, Asbog_02045, Asbog_02696.
  (3R)-3-Hydroxyacyl-[acyl-carrier protein] <=> trans-2,3-Dehydroacyl-[acyl-carrier protein]. (3R)-3-Hydroxyacyl-[acyl-carrier protein] <=> trans-2,3-Dehydroacyl-[acyl-carrier protein] + H2O (R10208, EC 4.2.1.59). Catalysed by 3-hydroxyacyl-[acyl-carrier-protein] dehydratase: fabZ.
  UDP-N-acetylmuramoyl-L-alanine <=> UDP-N-acetylmuramoyl-L-alanyl-D-glutamate. ATP + UDP-N-acetylmuramoyl-L-alanine + D-Glutamate <=> ADP + Orthophosphate + UDP-N-acetylmuramoyl-L-alanyl-D-glutamate (R02783, EC 6.3.2.9). Catalysed by UDP-N-acetylmuramoylalanine--D-glutamate ligase: murD (Asbog_01023).
  UDP-N-acetylmuramoyl-L-alanyl-gamma-D-glutamyl-L-lysine <=> UDPMurNAc(oyl-L-Ala-D-gamma-Glu-L-Lys-D-Ala-D-Ala). ATP + UDP-N-acetylmuramoyl-L-alanyl-gamma-D-glutamyl-L-lysine + D-Alanyl-D-alanine <=> ADP + Orthophosphate + UDPMurNAc(oyl-L-Ala-D-gamma-Glu-L-Lys-D-Ala-D-Ala) (R04573, EC 6.3.2.10). Catalysed by UDP-N-acetylmuramoyl-tripeptide--D-alanyl-D-alanine ligase: murF.
  UDPMurNAc(oyl-L-Ala-D-gamma-Glu-L-Lys-D-Ala-D-Ala) <=> MurAc(oyl-L-Ala-D-gamma-Glu-L-Lys-D-Ala-D-Ala)-diphospho-undecaprenol. UDPMurNAc(oyl-L-Ala-D-gamma-Glu-L-Lys-D-Ala-D-Ala) + di-trans,poly-cis-Undecaprenyl phosphate <=> UMP + MurAc(oyl-L-Ala-D-gamma-Glu-L-Lys-D-Ala-D-Ala)-diphospho-undecaprenol (R05629, EC 2.7.8.13). Catalysed by phospho-N-acetylmuramoyl-pentapeptide-transferase: mraY.
  MurAc(oyl-L-Ala-D-gamma-Glu-L-Lys-D-Ala-D-Ala)-diphospho-undecaprenol <=> Undecaprenyl-diphospho-N-acetylmuramoyl-(N-acetylglucosamine)-L-alanyl-gamma-D-glutamyl-L-lysyl-D-alanyl-D-alanine. MurAc(oyl-L-Ala-D-gamma-Glu-L-Lys-D-Ala-D-Ala)-diphospho-undecaprenol + UDP-N-acetyl-alpha-D-glucosamine <=> Undecaprenyl-diphospho-N-acetylmuramoyl-(N-acetylglucosamine)-L-alanyl-gamma-D-glutamyl-L-lysyl-D-alanyl-D-alanine + UDP (R05662, EC 2.4.1.227). Catalysed by UDP-N-acetylglucosamine--N-acetylmuramyl-(pentapeptide) pyrophosphoryl-undecaprenol N-acetylglucosamine transferase: murG.
  XTP <=> Xanthosine 5'-phosphate. XTP + H2O <=> Xanthosine 5'-phosphate + Diphosphate (R02720, EC 3.6.1.66). Catalysed by XTP/dITP diphosphohydrolase: Asbog_02475.
  Pantetheine <=> Pantetheine 4'-phosphate. ATP + Pantetheine <=> ADP + Pantetheine 4'-phosphate (R02971, EC 2.7.1.33). Catalysed by type III pantothenate kinase: baf.
  UDP-N-acetylmuramoyl-L-alanine <=> UDP-N-acetylmuramate. ATP + UDP-N-acetylmuramate + L-Alanine <=> ADP + Orthophosphate + UDP-N-acetylmuramoyl-L-alanine (R03193, EC 6.3.2.8). Catalysed by UDP-N-acetylmuramate--alanine ligase: murC (Asbog_01020).
  2-Carboxy-2,5-dihydro-5-oxofuran-2-acetate <=> 2-Oxo-2,3-dihydrofuran-5-acetate. 2-Carboxy-2,5-dihydro-5-oxofuran-2-acetate <=> 2-Oxo-2,3-dihydrofuran-5-acetate + CO2 (R03470, EC 4.1.1.44). Catalysed by 4-carboxymuconolactone decarboxylase: Asbog_00357, Asbog_01413.
  2',3'-Cyclic AMP <=> 3'-AMP. 2',3'-Cyclic AMP + H2O <=> 3'-AMP (R03537, EC 3.1.4.16). Catalysed by 2',3'-cyclic-nucleotide 2'-phosphodiesterase: Asbog_02569.
  3'-AMP <=> Adenosine. 3'-AMP + H2O <=> Adenosine + Orthophosphate (R01562, EC 3.1.3.6). Catalysed by 5'/3'-nucleotidase: surE.
  2',3'-Cyclic UMP <=> 3'-UMP. 2',3'-Cyclic UMP + H2O <=> 3'-UMP (R03538, EC 3.1.4.16). Catalysed by 2',3'-cyclic-nucleotide 2'-phosphodiesterase: Asbog_02569.
  3'-UMP <=> Uridine. 3'-UMP + H2O <=> Uridine + Orthophosphate (R01877, EC 3.1.3.6). Catalysed by 5'/3'-nucleotidase: surE.
  Carbamate <=> Carbamoyl phosphate. ATP + Carbamate <=> ADP + Carbamoyl phosphate (R01395, EC 6.3.5.5). Catalysed by carbamoyl-phosphate synthase large subunit: carB; carbamoyl-phosphate synthase small subunit: Asbog_02016.
  L-Selenocysteine <=> L-Alanine + Hydrogen selenide. L-Selenocysteine + Reduced acceptor <=> Hydrogen selenide + L-Alanine + Acceptor (R03599, EC 4.4.1.16). Catalysed by cysteine desulfurase / selenocysteine lyase: sufS (Asbog_01094).
  Glutaminyl-tRNA <=> L-Glutamyl-tRNA(Gln). Glutaminyl-tRNA + L-Glutamate + Orthophosphate + ADP <=> L-Glutamyl-tRNA(Gln) + L-Glutamine + ATP + H2O (R03905, EC 6.3.5.7). Catalysed by aspartyl-tRNA(Asn)/glutamyl-tRNA(Gln) amidotransferase subunit A: gatA (Asbog_01181), Asbog_01283; aspartyl-tRNA(Asn)/glutamyl-tRNA(Gln) amidotransferase subunit B: gatB (Asbog_01182); aspartyl-tRNA(Asn)/glutamyl-tRNA(Gln) amidotransferase subunit C: gatC (Asbog_01180).
  2',3'-Cyclic CMP <=> 3'-CMP. 2',3'-Cyclic CMP + H2O <=> 3'-CMP (R03929, EC 3.1.4.16). Catalysed by 2',3'-cyclic-nucleotide 2'-phosphodiesterase: Asbog_02569.
  3'-CMP <=> Cytidine. 3'-CMP + H2O <=> Cytidine + Orthophosphate (R02370, EC 3.1.3.6). Catalysed by 5'/3'-nucleotidase: surE.
  Globoside <=> alpha-D-Galactosyl-(1->4)-beta-D-galactosyl-(1->4)-beta-D-glucosyl-(1<->1)-ceramide. alpha-D-Galactosyl-(1->4)-beta-D-galactosyl-(1->4)-beta-D-glucosyl-(1<->1)-ceramide + N-Acetyl-D-galactosamine <=> Globoside + H2O (R04184, EC 3.2.1.52). Catalysed by hexosaminidase: Asbog_02113.
  O-1-Alk-1-enyl-2-acyl-sn-glycero-3-phosphoethanolamine <=> 1-Alkenyl-2-acylglycerol. O-1-Alk-1-enyl-2-acyl-sn-glycero-3-phosphoethanolamine + H2O <=> 1-Alkenyl-2-acylglycerol + Ethanolamine phosphate (R07381, EC 3.1.4.3). Catalysed by phospholipase C: Asbog_01612, Asbog_02216.
  N-Acetyl-D-galactosaminyl-(N-acetylneuraminyl)-D-galactosyl-D-glucosylceramide <=> GM3. N-Acetyl-D-galactosaminyl-(N-acetylneuraminyl)-D-galactosyl-D-glucosylceramide + H2O <=> GM3 + N-Acetyl-D-galactosamine (R04586, EC 3.2.1.52). Catalysed by hexosaminidase: Asbog_02113.
  5-Hydroxykynurenamine <=> 5-Hydroxykynurenine. 5-Hydroxykynurenamine + CO2 <=> 5-Hydroxykynurenine (R04909, EC 4.1.1.28). Catalysed by aromatic-L-amino-acid/L-tryptophan decarboxylase: Asbog_01144.
  L-Selenocystathionine <=> Selenohomocysteine. L-Selenocystathionine + H2O <=> Selenohomocysteine + Ammonia + Pyruvate (R04941, EC 4.4.1.13). Catalysed by cysteine-S-conjugate beta-lyase: Asbog_01127.
  Selenohomocysteine <=> L-Selenomethionine. Selenohomocysteine + 5-Methyltetrahydropteroyltri-L-glutamate <=> L-Selenomethionine + Tetrahydropteroyltri-L-glutamate (R09365, EC 2.1.1.13, 2.1.1.14). Catalysed by 5-methyltetrahydrofolate--homocysteine methyltransferase: metH; 5-methyltetrahydropteroyltriglutamate--homocysteine methyltransferase: Asbog_00113.
  L-Selenomethionine <=> Selenomethionyl-tRNA(Met). ATP + L-Selenomethionine + tRNA(Met) <=> AMP + Diphosphate + Selenomethionyl-tRNA(Met) (R04773, EC 6.1.1.10). Catalysed by methionyl-tRNA synthetase: metG (Asbog_01328).
  GA2 <=> Lactosylceramide. GA2 + H2O <=> Lactosylceramide + N-Acetyl-D-galactosamine (R03492, EC 3.2.1.52). Catalysed by hexosaminidase: Asbog_02113.
  2',3'-Cyclic GMP <=> Guanosine 3'-phosphate. 2',3'-Cyclic GMP + H2O <=> Guanosine 3'-phosphate (R05135, EC 3.1.4.16). Catalysed by 2',3'-cyclic-nucleotide 2'-phosphodiesterase: Asbog_02569.
  Guanosine 3'-phosphate <=> Guanosine. Guanosine 3'-phosphate + H2O <=> Guanosine + Orthophosphate (R02148, EC 3.1.3.6). Catalysed by 5'/3'-nucleotidase: surE.
  trans-3-Chloroallyl aldehyde <=> trans-3-Chloro-2-propene-1-ol. trans-3-Chloro-2-propene-1-ol + NAD+ <=> trans-3-Chloroallyl aldehyde + NADH + H+ (R05233, EC 1.1.1.1). Catalysed by S-(hydroxymethyl)glutathione dehydrogenase / alcohol dehydrogenase: Asbog_01643; alcohol dehydrogenase: Asbog_01462.
  cis-3-Chloroallyl aldehyde <=> cis-3-Chloro-2-propene-1-ol. cis-3-Chloro-2-propene-1-ol + NAD+ <=> cis-3-Chloroallyl aldehyde + NADH + H+ (R05234, EC 1.1.1.1). Catalysed by S-(hydroxymethyl)glutathione dehydrogenase / alcohol dehydrogenase: Asbog_01643; alcohol dehydrogenase: Asbog_01462.
  cis-2-Chloro-4-carboxymethylenebut-2-en-1,4-olide <=> 2-Chloromaleylacetate. cis-2-Chloro-4-carboxymethylenebut-2-en-1,4-olide + H2O <=> 2-Chloromaleylacetate (R05511, EC 3.1.1.45). Catalysed by carboxymethylenebutenolidase: Asbog_01688, Asbog_01784.
  1-Carboxybiuret <=> Urea-1,3-dicarboxylate. 1-Carboxybiuret + H2O <=> Urea-1,3-dicarboxylate + Ammonia (R12333, EC 3.5.1.131). Catalysed by 1-carboxybiuret hydrolase: Asbog_01725.
  Cobalt-precorrin 3 <=> Cobalt-precorrin 4. Cobalt-precorrin 3 + S-Adenosyl-L-methionine <=> Cobalt-precorrin 4 + S-Adenosyl-L-homocysteine (R05809, EC 2.1.1.131). Catalysed by precorrin-3B C17-methyltransferase / cobalt-factor III methyltransferase: Asbog_02401.
  L-Allothreonine <=> Glycine. L-Allothreonine <=> Glycine + Acetaldehyde (R06171, EC 4.1.2.48). Catalysed by threonine aldolase: Asbog_00197, Asbog_00423.
  D-Sorbitol <=> L-Sorbose. D-Sorbitol + NADP+ <=> L-Sorbose + NADPH + H+ (R07346, EC 1.1.1.289). Catalysed by sorbose reductase: Asbog_02764.
  4-Fluoromuconolactone <=> 2-Maleylacetate. 4-Fluoromuconolactone + H2O <=> 2-Maleylacetate + Hydrofluoric acid (R08121, EC 3.1.1.45). Catalysed by carboxymethylenebutenolidase: Asbog_01688, Asbog_01784.
  Ethanol <=> Acetaldehyde. Ethanol + Ubiquinone <=> Acetaldehyde + Ubiquinol (R09479, EC 1.1.5.5). Catalysed by alcohol dehydrogenase (quinone), cytochrome c subunit: Asbog_02526.
  1D-chiro-Inositol <=> 1-Keto-D-chiro-inositol. 1D-chiro-Inositol + NAD+ <=> 1-Keto-D-chiro-inositol + NADH + H+ (R09951, EC 1.1.1.369). Catalysed by myo-inositol 2-dehydrogenase / D-chiro-inositol 1-dehydrogenase: Asbog_00339.
  Linamarin <=> Acetone cyanohydrin. Linamarin + H2O <=> Acetone cyanohydrin + beta-D-Glucose (R10040, EC 3.2.1.21). Catalysed by beta-glucosidase: Asbog_00768.
  L-Rhamnose <=> L-Rhamnono-1,4-lactone. L-Rhamnose + NADP+ <=> L-Rhamnono-1,4-lactone + NADPH + H+ (R10788, EC 1.1.1.377, 1.1.1.378). Catalysed by L-rhamnose 1-dehydrogenase: Asbog_01342.
  L-Allothreonine <=> L-2-Amino-3-oxobutanoic acid. L-Allothreonine + NADP+ <=> L-2-Amino-3-oxobutanoic acid + NADPH + H+ (R10851, EC 1.1.1.381). Catalysed by 3-hydroxy acid dehydrogenase / malonic semialdehyde reductase: Asbog_00412.
  (S)-2-Aminobutanoate <=> 2-Oxobutanoate. (S)-2-Aminobutanoate + 2-Oxoglutarate <=> 2-Oxobutanoate + L-Glutamate (R10991, EC 2.6.1.42). Catalysed by branched-chain amino acid aminotransferase: Asbog_00291.
  (S)-2-Aminobutanoate <=> gamma-L-Glutamyl-L-2-aminobutyrate. ATP + L-Glutamate + (S)-2-Aminobutanoate <=> ADP + Orthophosphate + gamma-L-Glutamyl-L-2-aminobutyrate (R10993, EC 6.3.2.2). Catalysed by glutamate---cysteine ligase: Asbog_01683.
  gamma-L-Glutamyl-L-2-aminobutyrate <=> Ophthalmate. ATP + gamma-L-Glutamyl-L-2-aminobutyrate + Glycine <=> ADP + Orthophosphate + Ophthalmate (R10994, EC 6.3.2.3). Catalysed by glutathione synthase: Asbog_01822.
  L-Rhamnose <=> L-Rhamnono-1,4-lactone. L-Rhamnose + NAD+ <=> L-Rhamnono-1,4-lactone + NADH + H+ (R10995, EC 1.1.1.378). Catalysed by L-rhamnose 1-dehydrogenase: Asbog_01342.
  Oxamate <=> Oxalate. Oxamate + H2O <=> Oxalate + Ammonia (R11617, EC 3.5.1.126). Catalysed by oxamate amidohydrolase: Asbog_01724.
  H. pylori KDO2-lipid IVA <=> Stearoyl-KDO2-lipid IVA. Octadecanoyl-[acyl-carrier protein] + H. pylori KDO2-lipid IVA <=> Stearoyl-KDO2-lipid IVA + Acyl-carrier protein (R12193, EC 2.3.1.-). Catalysed by Kdo2-lipid IVA lauroyltransferase/acyltransferase: Asbog_01678.
  Acyl-[acyl-carrier protein] <=> Acyl phosphate. Acyl-[acyl-carrier protein] + Orthophosphate <=> Acyl phosphate + Acyl-carrier protein (R12240, EC 2.3.1.274). Catalysed by phosphate acyltransferase: plsX (Asbog_01068).
  Daidzin <=> Daidzein. Daidzin + H2O <=> Daidzein + beta-D-Glucose (R13051, EC 3.2.1.21). Catalysed by beta-glucosidase: Asbog_00768.
  Acyl-[acyl-carrier protein] + Malonyl-[acyl-carrier protein] <=> 3-Oxoacyl-[acyl-carrier protein] + CO2 + Acyl-carrier protein (R02768, EC 2.3.1.179). Catalysed by 3-oxoacyl-[acyl-carrier-protein] synthase II: fabF.

Other genes on the map:
  Asbog_00510: ATP synthase F1 subunit alpha [K02108]
  Asbog_00512: ATP synthase F0 subunit beta' [K02109]
  Asbog_00513: ATP synthase F0 subunit beta' [K02109]
  atpA (Asbog_00181): ATP synthase F1 subunit alpha [K02111; EC 7.1.2.2, 7.2.2.1]
  atpD (Asbog_00183): ATP synthase F1 subunit beta [K02112; EC 7.1.2.2, 7.2.2.1]
  atpH (Asbog_00180): ATP synthase F1 subunit delta [K02113]
  atpC (Asbog_00184): ATP synthase F1 subunit epsilon [K02114]
  atpG (Asbog_00182): ATP synthase F1 subunit gamma [K02115]
  Asbog_00511: ATP synthase subunit c/H+transporting two-sector ATPase C subunit [K02128]
  ctaD (Asbog_01819): cytochrome c oxidase subunit 1 [K02274; EC 7.1.1.9]
  cyoC-2 (Asbog_00579): cytochrome o ubiquinol oxidase subunit III [K02299]
  cyoC-1 (Asbog_01763): cytochrome o ubiquinol oxidase subunit III [K02299]
  cyoD-2 (Asbog_00578): cytochrome o ubiquinol oxidase subunit IV [K02300]
  cyoD-1 (Asbog_01762): cytochrome o ubiquinol oxidase subunit IV [K02300]
  nagB (Asbog_02112): glucosamine-6-phosphate isomerase [K02564; EC 3.5.99.6]
  Asbog_01699: lipopolysaccharide heptosyl transferase/glycosyl transferase [K02849; EC 2.4.99.25]
  ftsI (Asbog_01027): cell division transpeptidase FtsI [K03587; EC 3.4.16.4]
  Asbog_01958: NADH dehydrogenase [K03885; EC 1.6.5.9]
  Asbog_00143: penicillin-binding protein 1A [K05366; EC 2.4.99.28, 3.4.16.4]
  Asbog_01848: penicillin binding protein 1C [K05367; EC 2.4.99.28]
  Asbog_00841: cell division/elongation transpeptidase FtsI/penicillin-binding protein [K05515; EC 3.4.16.4]
  Asbog_01331: D-alanyl-D-alanine serine-type carboxypeptidase [K07258; EC 3.4.16.4]
  Asbog_02342: penicillin-binding protein [K07259; EC 3.4.16.4, 3.4.21.-]
  crtI (Asbog_01465): phytoene desaturase/dehydrogenase [K10210; EC 1.14.99.44]
  Asbog_01309: isomerase [K18479; EC 5.3.1.31]

Modules complete in this genome:
  Valine/isoleucine biosynthesis, pyruvate => valine / 2-oxobutanoate => isoleucine (M00019)
  Serine biosynthesis, glycerate-3P => serine (M00020)
  Cysteine biosynthesis, serine => cysteine (M00021)
  Shikimate pathway, phosphoenolpyruvate + erythrose-4P => chorismate (M00022)
  Tryptophan biosynthesis, chorismate => tryptophan (M00023)
  Histidine biosynthesis, PRPP => histidine (M00026)
  Ornithine biosynthesis, glutamate => ornithine (M00028)
  Pyrimidine degradation, uracil => beta-alanine, thymine => 3-aminoisobutanoate (M00046)
  De novo purine biosynthesis, PRPP + glutamine => IMP (M00048)
  Adenine ribonucleotide biosynthesis, IMP => ADP,ATP (M00049)
  Guanine ribonucleotide biosynthesis, IMP => GDP,GTP (M00050)
  Pyrimidine ribonucleotide biosynthesis, UMP => UDP/UTP,CDP/CTP (M00052)
  Deoxyribonucleotide biosynthesis, ADP/GDP/CDP/UDP => dATP/dGTP/dCTP/dUTP (M00053)
  NADH:quinone oxidoreductase, prokaryotes (M00144)
  Succinate dehydrogenase, prokaryotes (M00149)
  Citrate cycle, first carbon oxidation, oxaloacetate => 2-oxoglutarate (M00010)
  Glycolysis, core module involving three-carbon compounds (M00002)
  Pentose phosphate pathway (Pentose phosphate cycle) (M00004)
  PRPP biosynthesis, ribose-5P => PRPP (M00005)
  Pentose phosphate pathway, oxidative phase, glucose-6P => ribulose-5P (M00006)
  NAD biosynthesis, aspartate => quinolinate => NAD (M00115)
  Glutathione biosynthesis, glutamate => glutathione (M00118)
  Pentose phosphate pathway, non-oxidative phase, fructose-6P => ribose-5P (M00007)
  Entner-Doudoroff pathway, glucose-6P => glyceraldehyde-3P + pyruvate (M00008)
  Proline biosynthesis, glutamate => proline (M00015)
  Lysine biosynthesis, succinyl-DAP pathway, aspartate => lysine (M00016)
  Threonine biosynthesis, aspartate => homoserine => threonine (M00018)
  Coenzyme A biosynthesis, pantothenate => CoA (M00120)
  Cobalamin biosynthesis, cobyrinate a,c-diamide => cobalamin (M00122)
  Biotin biosynthesis, pimeloyl-ACP/CoA => biotin (M00123)
  UDP-Glc biosynthesis, Glc => UDP-Glc (M00549)
  Glycine cleavage system (M00621)
  Cytochrome o ubiquinol oxidase (M00417)
  Isoleucine biosynthesis, threonine => 2-oxobutanoate => isoleucine (M00570)
  Pimeloyl-ACP biosynthesis, BioC-BioH pathway, malonyl-ACP => pimeloyl-ACP (M00572)
  Leucine biosynthesis, 2-oxoisovalerate => 2-oxoisocaproate (M00432)
  Fatty acid biosynthesis, initiation (M00082)
  Fatty acid biosynthesis, elongation (M00083)
  Pyruvate oxidation, pyruvate => acetyl-CoA (M00307)
  Phosphatidylcholine (PC) biosynthesis, PE => PC (M00091)
  Phosphatidylethanolamine (PE) biosynthesis, PA => PS => PE (M00093)
  Arginine biosynthesis, ornithine => arginine (M00844)
  dTDP-L-Rha biosynthesis, Glc-1P => dTDP-L-Rha (M00793)
  Lipoic acid biosynthesis, plants and bacteria, octanoyl-ACP => dihydrolipoyl-E2/H (M00881)
  Molybdenum cofactor biosynthesis, GTP => molybdenum cofactor (M00880)
  Pyrimidine deoxyribonucleotide biosynthesis, UDP => dTTP (M00938)
  Proline degradation, proline => glutamate (M00970)
  Guanine ribonucleotide degradation, GMP => Urate (M00959)
  UDP-GlcNAc biosynthesis, prokaryotes, Fru-6P => UDP-GlcNAc (M00909)
  Adenine ribonucleotide degradation, AMP => Urate (M00958)
  UDP-MurNAc biosynthesis, Fru-6P => UDP-MurNAc (M00995)
  PreQ1 biosynthesis, GTP => 7-Aminomethyl-7-deazaguanine (M00988)
  UDP-GlcA/GalA biosynthesis, UDP-Glc => UDP-GlcA => UDP-GalA (M00999)
  GDP-Man biosynthesis, Fru-6P => GDP-Man (M01000)

Related pathways:
  Glycolysis / Gluconeogenesis; Citrate cycle (TCA cycle); Pentose phosphate pathway; Pentose and glucuronate interconversions; Fructose and mannose metabolism; Galactose metabolism; Ascorbate and aldarate metabolism; Fatty acid biosynthesis; Ubiquinone and other terpenoid-quinone biosynthesis; Oxidative phosphorylation; Arginine biosynthesis; Purine metabolism; Pyrimidine metabolism; Alanine, aspartate and glutamate metabolism; Glycine, serine and threonine metabolism; Monobactam biosynthesis; Cysteine and methionine metabolism; Valine, leucine and isoleucine degradation; Valine, leucine and isoleucine biosynthesis; Lysine biosynthesis; Lysine degradation; Penicillin and cephalosporin biosynthesis; Arginine and proline metabolism; Carbapenem biosynthesis; Histidine metabolism; Tyrosine metabolism; Phenylalanine metabolism; Chlorocyclohexane and chlorobenzene degradation; Benzoate degradation; Fluorobenzoate degradation; Tryptophan metabolism; Phenylalanine, tyrosine and tryptophan biosynthesis; Novobiocin biosynthesis; beta-Alanine metabolism; Taurine and hypotaurine metabolism; Selenocompound metabolism; Cyanoamino acid metabolism; D-Amino acid metabolism; Glutathione metabolism; Starch and sucrose metabolism; Other glycan degradation; Amino sugar and nucleotide sugar metabolism; Streptomycin biosynthesis; Polyketide sugar unit biosynthesis; Acarbose and validamycin biosynthesis; Lipopolysaccharide biosynthesis; O-Antigen nucleotide sugar biosynthesis; Exopolysaccharide biosynthesis; Peptidoglycan biosynthesis; Teichoic acid biosynthesis; Glycerolipid metabolism; Inositol phosphate metabolism; Glycerophospholipid metabolism; Sphingolipid metabolism; Pyruvate metabolism; Toluene degradation; Chloroalkane and chloroalkene degradation; Naphthalene degradation; Aminobenzoate degradation; Glyoxylate and dicarboxylate metabolism; Nitrotoluene degradation; Propanoate metabolism; Butanoate metabolism; C5-Branched dibasic acid metabolism; One carbon pool by folate; Methane metabolism; Carbon fixation by Calvin cycle; Other carbon fixation pathways; Thiamine metabolism; Riboflavin metabolism; Vitamin B6 metabolism; Nicotinate and nicotinamide metabolism; Pantothenate and CoA biosynthesis; Biotin metabolism; Lipoic acid metabolism; Folate biosynthesis; Porphyrin metabolism; Terpenoid backbone biosynthesis; Carotenoid biosynthesis; Sesquiterpenoid and triterpenoid biosynthesis; Nitrogen metabolism; Sulfur metabolism; Degradation of flavonoids; Biosynthesis of various plant secondary metabolites; Biosynthesis of siderophore group nonribosomal peptides
